One subsystem of GCF_964252155.1 (pascalaldo/bigg_models_data), a genome-scale metabolic model of an organism or community that the file does not name: 3 reactions and 3 genes.
The model file names no subsystems; reactions are grouped by the subsystem or pathway that their identifiers have in BiGG, VMH, KEGG or MetaCyc, so a group may be only a fragment of its pathway.

- D-Glyceraldehyde + H+ + NADPH ⇌ Glycerol + NADP+ in the cytosol. Alcohol dehydrogenase  glycerol  NADP (EC 1.1.1.2, 1.1.1.21, 1.1.1.372, 1.1.1.72), encoded by CLOINNGCF_964252155_05270.
- ATP + Dihydroxyacetone → ADP + Dihydroxyacetone phosphate + H+ in the cytosol. Dihydroxyacetone kinase (EC 2.7.1.29), encoded by CLOINNGCF_964252155_17485.
- D-Glyceraldehyde + H2O + NAD+ → (R)-Glycerate + 2 H+ + NADH in the cytosol. D-Glyceraldehyde dehydrogenase (EC 1.2.1.3), encoded by CLOINNGCF_964252155_06015.

Subsystem: Glycerolipid metabolism